Path2Models BMID000000141234: Carbon fixation in photosynthetic organisms
Organism: Thermoanaerobacter tengcongensis (strain DSM 15242 / JCM 11007 / NBRC 100824 / MB4)
17 reactions and 15 genes.
The model assigns no subsystems; reactions are grouped by the KEGG pathway of their KEGG reaction, so a group may be only a fragment of its pathway. Arrows are two-way because the pipeline did not curate directions.

1. D-fructose-1,6-bisphosphate D-glyceraldehyde-3-phosphate-lyase (glycerone-phosphate-forming), EC 4.1.2.13
   D-fructofuranose 1,6-bisphosphate(4-) <=> D-glyceraldehyde 3-phosphate + glycerone phosphate  (intracellular)
   Genes: TTE0137 or TTE0285

2. D-glyceraldehyde-3-phosphate:NAD+ oxidoreductase (phosphorylating), EC 1.2.1.12, 1.2.1.13, 1.2.1.59
   H(+) + NADH(2-) + 3-phosphonato-D-glyceroyl phosphate(4-) <=> D-glyceraldehyde 3-phosphate + NAD(+) + phosphate  (intracellular)
   Genes: TTE1762

3. D-glyceraldehyde-3-phosphate aldose-ketose-isomerase, EC 5.3.1.1
   glycerone phosphate <=> D-glyceraldehyde 3-phosphate  (intracellular)
   Genes: TTE1760

4. Sedoheptulose-7-phosphate:D-glyceraldehyde-3-phosphate glycolaldehyde transferase, EC 2.2.1.1
   sedoheptulose 7-phosphate(2-) + D-glyceraldehyde 3-phosphate <=> D-xylulose 5-phosphate(2-) + D-ribose 5-phosphate  (intracellular)
   Genes: TTE0190

5. D-ribose-5-phosphate aldose-ketose-isomerase, EC 5.3.1.20, 5.3.1.6
   D-ribulose 5-phosphate(2-) <=> D-ribose 5-phosphate  (intracellular)
   Genes: TTE0146

6. D-Ribulose-5-phosphate 3-epimerase, EC 5.1.3.1
   D-xylulose 5-phosphate(2-) <=> D-ribulose 5-phosphate(2-)  (intracellular)
   Genes: TTE1498

7. D-Fructose 6-phosphate:D-glyceraldehyde-3-phosphate glycolaldehyde transferase, EC 2.2.1.1
   D-xylulose 5-phosphate(2-) + D-erythrose 4-phosphate(2-) <=> D-glyceraldehyde 3-phosphate + beta-D-fructofuranose 6-phosphate(2-)  (intracellular)
   Genes: TTE0190

8. D-glyceraldehyde-3-phosphate:NADP+ oxidoreductase (phosphorylating), EC 1.2.1.13, 1.2.1.59
   H(+) + 3-phosphonato-D-glyceroyl phosphate(4-) + NADPH <=> NADP(+) + D-glyceraldehyde 3-phosphate + phosphate  (intracellular)
   Genes: TTE1762

9. D-Fructose-1,6-bisphosphate 1-phosphohydrolase, EC 3.1.3.11
   H2O + D-fructofuranose 1,6-bisphosphate(4-) <=> beta-D-fructofuranose 6-phosphate(2-) + phosphate  (intracellular)
   Genes: TTE0285 or TTE1816

10. (S)-malate:NAD+ oxidoreductase (decarboxylating), EC 1.1.1.38, 1.1.1.39, 1.1.1.40, 4.1.1.3
   NAD(+) + (S)-malate <=> NADH(2-) + CO(2) + pyruvate  (intracellular)
   Genes: TTE2332

11. ATP:oxaloacetate carboxy-lyase (transphosphorylating;phosphoenolpyruvate-forming), EC 4.1.1.49
   CO(2) + ADP + phosphoenolpyruvate <=> ATP + oxaloacetate  (intracellular)
   Genes: TTE1783

12. L-Aspartate:2-oxoglutarate aminotransferase, EC 2.6.1.1
   oxaloacetate + L-glutamate <=> 2-oxoglutarate + L-aspartate(1-)  (intracellular)
   Genes: TTE1206 or TTE1368

13. L-Alanine:2-oxoglutarate aminotransferase, EC 2.6.1.2
   pyruvate + L-glutamate <=> 2-oxoglutarate + L-alanine zwitterion  (intracellular)
   Genes: TTE0161 or TTE1206 or TTE1368

14. phosphate:oxaloacetate carboxy-lyase (adding phosphate;phosphoenolpyruvate-forming), EC 4.1.1.31
   H(+) + oxaloacetate + phosphate <=> CO(2) + H2O + phosphoenolpyruvate  (intracellular)
   Genes: TTE1783

15. ATP:pyruvate,phosphate phosphotransferase, EC 2.7.9.1
   pyruvate + ATP + phosphate <=> H(+) + diphosphate(3-) + AMP + phosphoenolpyruvate  (intracellular)
   Genes: TTE0981

16. Sedoheptulose 1,7-bisphosphate D-glyceraldehyde-3-phosphate-lyase, EC 4.1.2.-, 4.1.2.13
   D-erythrose 4-phosphate(2-) + glycerone phosphate <=> sedoheptulose 1,7-bisphosphate(4-)  (intracellular)
   Genes: TTE0137 or TTE0285

17. ATP:3-phospho-D-glycerate 1-phosphotransferase, EC 2.7.2.3
   3-phosphonato-D-glyceroyl phosphate(4-) + ADP <=> 3-phospho-D-glycerate + ATP  (intracellular)
   Genes: TTE1761